Caprolactam degradation - Yersinia pestis Antiqua (biovar Antiqua)
KEGG pathway ypa00930
Organism: Yersinia pestis Antiqua (biovar Antiqua) (Prokaryotes > Bacteria > Enterobacteria > Yersinia)
Genes are placed on KEGG's reference pathway by orthology. The organism may not use every step.
Class: Metabolism > Xenobiotics biodegradation and metabolism

[Reactions]
5-Carboxy-2-pentenoyl-CoA => (3S)-3-Hydroxyadipyl-CoA. 5-Carboxy-2-pentenoyl-CoA + H2O <=> (3S)-3-Hydroxyadipyl-CoA (R06942, EC 4.2.1.17). Catalysed by 3-hydroxyacyl-CoA dehydrogenase / enoyl-CoA hydratase / 3-hydroxybutyryl-CoA epimerase: YPA_2097; 3-hydroxyacyl-CoA dehydrogenase / enoyl-CoA hydratase / 3-hydroxybutyryl-CoA epimerase / enoyl-CoA isomerase: YPA_3436.
(3S)-3-Hydroxyadipyl-CoA => 3-Oxoadipyl-CoA. (3S)-3-Hydroxyadipyl-CoA + NAD+ <=> 3-Oxoadipyl-CoA + NADH + H+ (R06941, EC 1.1.1.35). Catalysed by 3-hydroxyacyl-CoA dehydrogenase / enoyl-CoA hydratase / 3-hydroxybutyryl-CoA epimerase: YPA_2097; 3-hydroxyacyl-CoA dehydrogenase / enoyl-CoA hydratase / 3-hydroxybutyryl-CoA epimerase / enoyl-CoA isomerase: YPA_3436.
